Naphthalene degradation in Sinorhizobium meliloti 1021
Subsystem of Sinorhizobium_meliloti_1021_SEED_model (diCenzo-GC/Tn-Core), a genome-scale metabolic model of Sinorhizobium meliloti 1021. It holds 3 reactions and 1 gene.
The model file names no subsystems; reactions are grouped by the subsystem or pathway that their identifiers have in BiGG, VMH, KEGG or MetaCyc, so a group may be only a fragment of its pathway.

1. salicylate,NADH:oxygen oxidoreductase (rxn04745_c0), EC 1.14.13.1
   2 H+ + NADH + 4-Hydroxymethylsalicylate + O2 -> H2O + CO2 + NAD + 4-Hydroxymethylcatechol  (cytosol_0)
   Genes: smc02116

2. salicylate,NADH:oxygen oxidoreductase (rxn04748_c0), EC 1.14.13.1
   2 H+ + m-Cresotic acid + NADH + O2 -> H2O + CO2 + NAD + 4-Methylcatechol  (cytosol_0)
   Genes: smc02116

3. salicylate,NADH:oxygen oxidoreductase (rxn04724_c0), EC 1.14.13.1
   2 H+ + NADH + 3-Methylsalicylate + O2 -> 3-Methylcatechol + NAD + H2O + CO2  (cytosol_0)
   Genes: smc02116